MetaCyc:glucose and glucose-1-phosphate degradation in an organism or community that the file does not name
Subsystem of Model Exported from COBRA Toolbox (emilpaulitz/PCM), a genome-scale metabolic model of an organism or community that the file does not name. It holds 3 reactions and 8 genes.

- beta-D-glucose 6-phosphate <-> Glucose 1-phosphate in the chloroplast. Phosphoglucomutase (EC 5.4.2.2), encoded by LOC125214301 or lcl_NC_062967.1_prot_XP_047971213.1_5424 or lcl_NC_062967.1_prot_XP_047971214.1_5425 or lcl_NC_062967.1_prot_XP_047971386.1_8127 or lcl_NC_062967.1_prot_XP_047971387.1_8128 or lcl_NC_062968.1_prot_XP_047982514.1_937 or lcl_NC_062968.1_prot_XP_047982515.1_938 or lcl_NC_062968.1_prot_XP_047982516.1_939.
- 2 H+, proton + Glucose 1-phosphate <-> D-Glucose 6-phosphate in the chloroplast. alpha-D-glucose 1,6-phosphomutase (EC 5.4.2.2), encoded by LOC125214301 or lcl_NC_062967.1_prot_XP_047971213.1_5424 or lcl_NC_062967.1_prot_XP_047971214.1_5425.
- H2O, water + D-Glucono-1,5-lactone -> D-Gluconic acid in the chloroplast. D-glucono-1,5-lactone lactonohydrolase (EC 3.1.1.17), no gene assigned. Evidence and GPR from Uniprot or BRENDA